Reactions with no subsystem in Sinorhizobium medicae (strain WSM419) (part 6 of 7)
Subsystem of Path2Models BMID000000141224, a genome-scale metabolic model of Sinorhizobium medicae (strain WSM419). It holds 850 reactions and 768 genes.

- a 3R-hydroxy cis Δ9-hexadecenoyl-[acp] <-> a trans-Δ3-cis-Δ9-hexadecenoyl-[acp] + H2O in the intracellular. MNXR20970_i (EC 4.2.1.59), no gene assigned.
- H(+) + NADPH + a 3-oxo-docosapentaenoyl [acp] <-> NADP(+) + 3R-hydroxy-docosapentaenoyl [acp] in the intracellular. MNXR62742_i (EC 1.1.1.100), encoded by MetaCyc_GJAL_5893_MONOMER or MetaCyc_GJAL_6254_MONOMER or MetaCyc_GJAL_111_MONOMER or MetaCyc_GJAL_1464_MONOMER or MetaCyc_GJAL_5285_MONOMER or MetaCyc_GJAL_4443_MONOMER.
- H(+) + a cis,cis-delta7,25-3-oxo-C44:2-[acp] + NADPH <-> a cis,cis-delta7,25-3-hydroxyC44:2-[acp] + NADP(+) in the intracellular. MNXR64056_i (EC 1.1.1.100), encoded by MetaCyc_GJAL_5893_MONOMER or MetaCyc_GJAL_6254_MONOMER or MetaCyc_GJAL_5285_MONOMER or MetaCyc_GJAL_4443_MONOMER.
- H(+) + a cis,cis-delta15,33-3-oxo-C52:2-[acp] + NADPH <-> a cis,cis-delta15,33-3-hydroxy C52:2-[acp] + NADP(+) in the intracellular. MNXR64017_i (EC 1.1.1.100), encoded by MetaCyc_GJAL_5893_MONOMER or MetaCyc_GJAL_6254_MONOMER or MetaCyc_GJAL_5285_MONOMER or MetaCyc_GJAL_4443_MONOMER.
- H(+) + a cis,cis-delta5,23-3-oxo-C42:2-[acp] + NADPH <-> a cis,cis-delta5,23-3-hydroxyC42:2-[acp] + NADP(+) in the intracellular. MNXR64024_i (EC 1.1.1.100), encoded by MetaCyc_GJAL_5893_MONOMER or MetaCyc_GJAL_6254_MONOMER or MetaCyc_GJAL_5285_MONOMER or MetaCyc_GJAL_4443_MONOMER.
- H(+) + NADPH + a 3-oxoacyl-[acp] <-> NADP(+) + a (3R)-3-hydroxyacyl-[acyl-carrier protein] in the intracellular. MNXR19616_i (EC 1.1.1.100), encoded by MetaCyc_GJAL_5893_MONOMER or MetaCyc_GJAL_6254_MONOMER or MetaCyc_GJAL_111_MONOMER or MetaCyc_GJAL_1464_MONOMER or MetaCyc_GJAL_5285_MONOMER or MetaCyc_GJAL_4443_MONOMER.
- H2O + a trans-2-enoyl-[acyl-carrier protein] <-> a (3R)-3-hydroxyacyl-[acyl-carrier protein] in the intracellular. MNXR19611_i (EC 4.2.1.59), encoded by MetaCyc_GJAL_111_MONOMER or MetaCyc_GJAL_1464_MONOMER.
- H(+) + a 3-oxo-pimelyl-[acp] methyl ester + NADPH <-> a 3R-hydroxypimelyl-[acp] methyl ester + NADP(+) in the intracellular. MNXR21510_i (EC 1.1.1.100), encoded by MetaCyc_GJAL_5893_MONOMER or MetaCyc_GJAL_6254_MONOMER.
- a 3R-hydroxypimelyl-[acp] methyl ester <-> an enoylpimelyl-[acp] methyl ester + H2O in the intracellular. MNXR21511_i (EC 4.2.1.59), no gene assigned.
- H(+) + a cis,cis-delta7,19-3-oxo-C38:2-[acp] + NADPH <-> a cis,cis-delta7,19-3-hydroxyC38:2-[acp] + NADP(+) in the intracellular. MNXR64040_i (EC 1.1.1.100), encoded by MetaCyc_GJAL_5893_MONOMER or MetaCyc_GJAL_6254_MONOMER or MetaCyc_GJAL_5285_MONOMER or MetaCyc_GJAL_4443_MONOMER.
- H(+) + a cis,cis-delta21,39-3-oxo-C58:2-[acp] + NADPH <-> a cis,cis-delta21,39-3-hydroxyC58:2-[acp] + NADP(+) in the intracellular. MNXR64074_i (EC 1.1.1.100), encoded by MetaCyc_GJAL_5893_MONOMER or MetaCyc_GJAL_6254_MONOMER or MetaCyc_GJAL_5285_MONOMER or MetaCyc_GJAL_4443_MONOMER.
- 2 H(+) + riboflavin + NADPH <-> H(+) + reduced riboflavin + NADP(+) in the intracellular. reduced-riboflavin:NADP+ oxidoreductase (EC 1.5.1.30, 1.5.1.41), encoded by MetaCyc_GJAL_4273_MONOMER or MetaCyc_GJAL_1577_MONOMER or MetaCyc_GJAL_2437_MONOMER.
- H(+) + a cis,cis-delta11,29-3-oxo-C48:2-[acp] + NADPH <-> a cis,cis-delta11,29-3-hydroxy C48:2-[acp] + NADP(+) in the intracellular. MNXR64085_i (EC 1.1.1.100), encoded by MetaCyc_GJAL_5893_MONOMER or MetaCyc_GJAL_6254_MONOMER or MetaCyc_GJAL_5285_MONOMER or MetaCyc_GJAL_4443_MONOMER.
- H(+) + a cis,cis-delta19,31-3-oxo-C50:2-[acp] + NADPH <-> a cis,cis-delta19,31-3-hydroxyC50:2-[acp] + NADP(+) in the intracellular. MNXR64091_i (EC 1.1.1.100), encoded by MetaCyc_GJAL_5893_MONOMER or MetaCyc_GJAL_6254_MONOMER or MetaCyc_GJAL_5285_MONOMER or MetaCyc_GJAL_4443_MONOMER.
- H(+) + a 3-oxo-cis-Δ7-tetradecenoyl-[acp] + NADPH <-> a 3R-hydroxy cis Δ7-tetradecenoyl-[acp] + NADP(+) in the intracellular. MNXR20965_i (EC 1.1.1.100), encoded by MetaCyc_GJAL_5893_MONOMER or MetaCyc_GJAL_6254_MONOMER or MetaCyc_GJAL_5285_MONOMER or MetaCyc_GJAL_4443_MONOMER.
- a 3R-hydroxy cis Δ7-tetradecenoyl-[acp] <-> a trans-Δ3-cis-Δ7-tetradecenoyl-[acp] + H2O in the intracellular. MNXR20966_i (EC 4.2.1.59), no gene assigned.
- H(+) + a 3-oxo-cis-vaccenoyl-[acp] + NADPH <-> a (R)-3-hydroxy-cis-vaccenoyl-[acp] + NADP(+) in the intracellular. MNXR23892_i (EC 1.1.1.100), encoded by MetaCyc_GJAL_5893_MONOMER or MetaCyc_GJAL_6254_MONOMER.
- a (R)-3-hydroxy-cis-vaccenoyl-[acp] <-> a cis-vaccen-2-enoyl-[acp] + H2O in the intracellular. MNXR23893_i (EC 4.2.1.59), no gene assigned.
- H(+) + a cis,cis-delta13,25-3-oxo-C44:2-[acp] + NADPH <-> a cis,cis-delta13,25-3-hydroxyC44:2-[acp] + NADP(+) in the intracellular. MNXR64031_i (EC 1.1.1.100), encoded by MetaCyc_GJAL_5893_MONOMER or MetaCyc_GJAL_6254_MONOMER or MetaCyc_GJAL_5285_MONOMER or MetaCyc_GJAL_4443_MONOMER.
- H(+) + NADPH + a 3-oxo-palmitoyl-[acp] <-> an (R)-3-hydroxypalmitoyl-[acp] + NADP(+) in the intracellular. MNXR23882_i (EC 1.1.1.100), encoded by MetaCyc_GJAL_5893_MONOMER or MetaCyc_GJAL_6254_MONOMER.
- H2O + a trans hexadecenoyl-[acp] <-> an (R)-3-hydroxypalmitoyl-[acp] in the intracellular. MNXR20008_i (EC 4.2.1.59), no gene assigned.
- H(+) + a cis-delta11-3-oxo-C30:1-[acp] + NADPH <-> a cis-delta11-3-hydroxyC30:1-[acp] + NADP(+) in the intracellular. MNXR64021_i (EC 1.1.1.100), encoded by MetaCyc_GJAL_5893_MONOMER or MetaCyc_GJAL_6254_MONOMER.
- H(+) + a cis,cis-delta17,29-3-oxo-C48:2-[acp] + NADPH <-> a cis,cis-delta17,29-3-hydroxyC48:2-[acp] + NADP(+) in the intracellular. MNXR64079_i (EC 1.1.1.100), encoded by MetaCyc_GJAL_5893_MONOMER or MetaCyc_GJAL_6254_MONOMER or MetaCyc_GJAL_5285_MONOMER or MetaCyc_GJAL_4443_MONOMER.
- H(+) + a 3-oxo-glutaryl-[acp] methyl ester + NADPH <-> a 3R-hydroxyglutaryl-[acp] methyl ester + NADP(+) in the intracellular. MNXR21506_i (EC 1.1.1.100), encoded by MetaCyc_GJAL_5893_MONOMER or MetaCyc_GJAL_6254_MONOMER.
- a 3R-hydroxyglutaryl-[acp] methyl ester <-> an enoylglutaryl-[acp] methyl ester + H2O in the intracellular. MNXR21507_i (EC 4.2.1.59), no gene assigned.
- H(+) + a 3-oxo-petroslinoyl-[acp] + NADPH <-> a (R)-3-hydroxypetroselinoyl-[acp] + NADP(+) in the intracellular. MNXR23888_i (EC 1.1.1.100), encoded by MetaCyc_GJAL_5893_MONOMER or MetaCyc_GJAL_6254_MONOMER.
- a petrosel-2-enoyl-[acp] + H2O <-> a (R)-3-hydroxypetroselinoyl-[acp] in the intracellular. MNXR23889_i (EC 4.2.1.-), no gene assigned.
- H(+) + a cis,cis-delta19,37-3-oxo-C56:2-[acp] + NADPH <-> a cis,cis-delta19,37-3-hydroxy-C56:2-[acp] + NADP(+) in the intracellular. MNXR64059_i (EC 1.1.1.100), encoded by MetaCyc_GJAL_5893_MONOMER or MetaCyc_GJAL_6254_MONOMER or MetaCyc_GJAL_5285_MONOMER or MetaCyc_GJAL_4443_MONOMER.
- H(+) + a cis,cis-delta15,27-3-oxo-C46:2-[acp] + NADPH <-> a cis,cis-delta15,27-3-hydroxyC46:2-[acp] + NADP(+) in the intracellular. MNXR64065_i (EC 1.1.1.100), encoded by MetaCyc_GJAL_5893_MONOMER or MetaCyc_GJAL_6254_MONOMER or MetaCyc_GJAL_5285_MONOMER or MetaCyc_GJAL_4443_MONOMER.
- H(+) + a cis,cis-delta9,27-3-oxo-C46:2-[acp] + NADPH <-> a cis,cis-delta9,27-3-hydroxyC46:2-[acp] + NADP(+) in the intracellular. MNXR64073_i (EC 1.1.1.100), encoded by MetaCyc_GJAL_5893_MONOMER or MetaCyc_GJAL_6254_MONOMER or MetaCyc_GJAL_5285_MONOMER or MetaCyc_GJAL_4443_MONOMER.
- sn-glycerol 3-phosphate(2-) + acyl-[acyl-carrier protein] <-> 1-acyl-sn-glycerol 3-phosphate + holo-[acyl-carrier protein] in the intracellular. acyl-ACP:sn-glycerol-3-phosphate 1-O-acyltransferase (EC 2.3.1.15), encoded by MetaCyc_GJAL_838_MONOMER or MetaCyc_GJAL_948_MONOMER.
- a 1,2-diacylglycerol-3-phosphate + holo-[acyl-carrier protein] <-> 1-acyl-sn-glycerol 3-phosphate + acyl-[acyl-carrier protein] in the intracellular. acyl-ACP:1-acyl-sn-glycerol-3-phosphate 2-O-acyltransferase (EC 2.3.1.51), no gene assigned.
- H2O + a stearoyl-[acp] <-> H(+) + stearate + holo-[acyl-carrier protein] in the intracellular. MNXR63775_i (EC 3.1.2.14), no gene assigned.
- intracellular S0 + holo-[acyl-carrier protein] <-> a perthiol + intracellular S0 in the intracellular. MNXR37479_i, no gene assigned.
- a DsrEFH complex + a perthiol <-> [DsrEFH complex] persulfide + holo-[acyl-carrier protein] in the intracellular. MNXR37480_i, no gene assigned.
- a DsrEFH complex + [DsrC] persulfide <-> [DsrEFH complex] persulfide + a DsrC sulfur carrier protein in the intracellular. MNXR21810_i, no gene assigned.
- 3 H2O + [DsrC] persulfide <-> HSO(3)(-) + a DsrC sulfur carrier protein in the intracellular. MNXR21790_i (EC 1.8.99.1), encoded by MetaCyc_GJAL_1120_MONOMER.
- a DsrC protein with an intramolecular disulfide bond <-> a DsrC sulfur carrier protein in the intracellular. MNXR21792_i, no gene assigned.
- H(+) + HSO(3)(-) <-> HSO(3)(-) in the intracellular. MNXR23192_i, no gene assigned.
- 3 H2O + [DsrC] persulfide <-> HSO(3)(-) + a DsrC protein with an intramolecular disulfide bond in the intracellular. MNXR21811_i (EC 1.8.99.1), encoded by MetaCyc_GJAL_1120_MONOMER.
- a DsrC protein with an intramolecular disulfide bond + hydrogen sulfide <-> [DsrC] persulfide in the intracellular. MNXR37478_i, no gene assigned.
- 2'-deoxyribonucleoside triphosphate + DNA <-> diphosphate(3-) + DNA in the intracellular. Deoxynucleoside triphosphate:DNA deoxynucleotidyltransferase (EC 2.7.7.31, 2.7.7.49, 2.7.7.7), encoded by MetaCyc_GJAL_6406_MONOMER or MetaCyc_GJAL_5575_MONOMER or MetaCyc_GJAL_6156_MONOMER or MetaCyc_GJAL_4965_MONOMER or MetaCyc_GJAL_1244_MONOMER or MetaCyc_GJAL_5332_MONOMER or MetaCyc_GJAL_777_MONOMER or MetaCyc_GJAL_3252_MONOMER or MetaCyc_GJAL_935_MONOMER or MetaCyc_GJAL_937_MONOMER or MetaCyc_GJAL_1312_MONOMER or MetaCyc_GJAL_3072_MONOMER or MetaCyc_GJAL_3265_MONOMER or MetaCyc_GJAL_3438_MONOMER or MetaCyc_GJAL_3491_MONOMER or MetaCyc_GJAL_3604_MONOMER or MetaCyc_GJAL_5415_MONOMER.
- DNA + an alkylated nucleobase <-> an alkylated DNA + H2O in the intracellular. MNXR61738_i (EC 3.2.2.21), encoded by MetaCyc_GJAL_4332_MONOMER.
- H2O + a RNA-DNA hybrid <-> DNA + a nucleoside monophosphate in the intracellular. MNXR61655_i (EC 3.1.26.4), encoded by MetaCyc_GJAL_458_MONOMER or MetaCyc_GJAL_536_MONOMER.
- H2O + single-stranded DNA <-> a single-stranded oligodeoxyribonucleotide + a nucleoside monophosphate in the intracellular. MNXR61637_i (EC 3.1.11.6), encoded by MetaCyc_GJAL_502_MONOMER or MetaCyc_GJAL_3559_MONOMER.
- a tRNA precursor with a short 3' extension <-> an uncharged tRNA + a nucleoside monophosphate in the intracellular. MNXR38002_i (EC 3.1.13.5), encoded by MetaCyc_GJAL_809_MONOMER.
- a tRNA precursor with a 5' extension <-> a single-stranded RNA + an uncharged tRNA in the intracellular. MNXR24308_i (EC 3.1.26.5), encoded by MetaCyc_GJAL_971_MONOMER or MetaCyc_GJAL_80_MONOMER.
- RNase E degradation substrate mRNA <-> a single-stranded RNA in the intracellular. MNXR19661_i (EC 3.1.26.12), encoded by MetaCyc_GJAL_971_MONOMER.
- RNase E mRNA processing substrate <-> RNase E processing product mRNA + a single-stranded RNA in the intracellular. MNXR24321_i (EC 3.1.26.12), encoded by MetaCyc_GJAL_971_MONOMER.
- 5S rRNA + 2 a single-stranded RNA <-> 9S rRNA in the intracellular. MNXR24322_i (EC 3.1.26.12), encoded by MetaCyc_GJAL_971_MONOMER.
- RNase G degradation substrate mRNA <-> 2 a single-stranded RNA in the intracellular. MNXR24323_i (EC 3.1.26.12), encoded by MetaCyc_GJAL_971_MONOMER.
- a tRNA precursor with a 5' extension and a short 3' extension <-> a single-stranded RNA + a tRNA precursor with a short 3' extension in the intracellular. MNXR19665_i (EC 3.1.26.5), encoded by MetaCyc_GJAL_971_MONOMER or MetaCyc_GJAL_80_MONOMER.
- RNase III mRNA processing substrate <-> RNase III processing product mRNA + 2 a single-stranded RNA in the intracellular. MNXR19663_i (EC 3.1.26.3), encoded by MetaCyc_GJAL_971_MONOMER or MetaCyc_GJAL_692_MONOMER.
- ribonucleoside diphosphate + an uncharged tRNA <-> a tRNA precursor with a short 3' extension + phosphate in the intracellular. MNXR38000_i (EC 2.7.7.56), encoded by MetaCyc_GJAL_10_MONOMER.
- a nucleoside monophosphate + polynucleotide <-> a tRNA precursor in the intracellular. MNXR61640_i (EC 3.1.13.5), encoded by MetaCyc_GJAL_809_MONOMER.
- a tRNA precursor with a 5' extension and a short 3' extension <-> a tRNA precursor with a 5' extension + a nucleoside monophosphate in the intracellular. MNXR38001_i (EC 3.1.13.5), encoded by MetaCyc_GJAL_809_MONOMER.
- ribonucleoside diphosphate + a tRNA precursor with a 5' extension <-> a tRNA precursor with a 5' extension and a short 3' extension + phosphate in the intracellular. MNXR37999_i (EC 2.7.7.56), encoded by MetaCyc_GJAL_10_MONOMER.
- a polycistronic tRNA precursor <-> a tRNA precursor with a 5' extension and a short 3' extension + a polycistronic tRNA precursor in the intracellular. MNXR24313_i (EC 3.1.26.12), encoded by MetaCyc_GJAL_971_MONOMER.
- a tRNA precursor with a 5' extension and a long 3' trailer <-> a tRNA precursor with a 5' extension and a short 3' extension + a nucleoside monophosphate in the intracellular. MNXR37998_i (EC 3.1.13.1), encoded by MetaCyc_GJAL_971_MONOMER or MetaCyc_GJAL_945_MONOMER.
- H2O + ribonucleoside triphosphate <-> H(+) + diphosphate(3-) + a nucleoside monophosphate in the intracellular. MNXR36946_i (EC 3.6.1.19), encoded by MetaCyc_GJAL_1116_MONOMER.
- DNA <-> DNA + a nucleoside monophosphate in the intracellular. MNXR36846_i (EC 3.1.11.2), encoded by MetaCyc_GJAL_3106_MONOMER.
- a tRNA precursor with a 5' extension and a long 3' trailer <-> a tRNA precursor with a 5' extension + a nucleoside monophosphate in the intracellular. MNXR37944_i (EC 3.1.13.1), encoded by MetaCyc_GJAL_945_MONOMER.
- a nucleoside monophosphate <-> mutated tRNA in the intracellular. MNXR38004_i (EC 3.1.13.1), encoded by MetaCyc_GJAL_945_MONOMER.
- a nucleoside monophosphate <-> RNase II degradation substrate mRNA in the intracellular. MNXR36848_i (EC 3.1.13.1), encoded by MetaCyc_GJAL_971_MONOMER or MetaCyc_GJAL_945_MONOMER.
- DNA + 2,6-diamino-5-formamido-4-hydroxypyrimidine <-> a DNA containing ring-opened 7-methylguanine + H2O in the intracellular. MNXR36914_i (EC 3.2.2.23), encoded by MetaCyc_GJAL_3634_MONOMER.
- 2 Geranylgeranyl diphosphate <-> 2 diphosphate(3-) + all-trans-phytoene in the intracellular. geranylgeranyl-diphosphate:geranylgeranyl-diphosphate geranylgeranyltransferase (EC 2.5.1.-, 2.5.1.99), encoded by MetaCyc_GJAL_1196_MONOMER.
- 2 trans,trans,cis-Geranylgeranyl diphosphate <-> 2 diphosphate(3-) + 15-cis-phytoene in the intracellular. MNXR62927_i (EC 2.5.1.32), encoded by MetaCyc_GJAL_1196_MONOMER.
- a biotinylated [BCCP monomer] + diphosphate(3-) + AMP <-> a [biotin-carboxyl-carrier protein monomer] + ATP + biotin in the intracellular. MNXR20176_i (EC 6.3.4.15), encoded by MetaCyc_GJAL_918_MONOMER.
- a carboxy-adenylated small subunit of molybdopterin synthase + diphosphate(3-) <-> a small subunit of molybdopterin synthase + ATP in the intracellular. MNXR21418_i (EC 2.7.7.80), no gene assigned.
- H(+) + ATP + molybdopterin(3-) <-> diphosphate(3-) + adenylyl-molybdopterin in the intracellular. MNXR63502_i (EC 2.7.7.75), no gene assigned.
- H(+) + molybdic acid + adenylyl-molybdopterin <-> 3 H(+) + AMP + H2O + MoO2-molybdopterin cofactor in the intracellular. adenylyl-molybdopterin:molybdate molybdate transferase (AMP-forming) (EC 2.10.1.1), encoded by MetaCyc_GJAL_1436_MONOMER.
- Dimethylallyl diphosphate + polynucleotide <-> diphosphate(3-) + a tRNA containing N6-dimethylallyladenosine in the intracellular. MNXR63935_i (EC 2.5.1.75), encoded by MetaCyc_GJAL_2043_MONOMER.
- diphosphate(3-) + 3''-adenylylstreptomycin(2+) <-> streptomycin(3+) + ATP in the intracellular. ATP:streptomycin 3''-adenylyltransferase (EC 2.7.7.47), encoded by MetaCyc_GJAL_5938_MONOMER.
- H(+) + streptomycin 3''-phosphate(1+) + ADP <-> streptomycin(3+) + ATP in the intracellular. ATP:streptomycin 3''-phosphotransferase (EC 2.7.1.87), encoded by MetaCyc_GJAL_2326_MONOMER.
- 4-hydroxybenzoate + all-trans-Heptaprenyl diphosphate <-> diphosphate(3-) + 3-heptaprenyl-4-hydroxybenzoate in the intracellular. MNXR63715_i (EC 2.5.1.39), encoded by MetaCyc_GJAL_484_MONOMER.
- H(+) + diphosphate(3-) + 3-decaprenyl-4-hydroxybenzoate <-> 4-hydroxybenzoate + all-trans-decaprenyl diphosphate in the intracellular. MNXR56197_i (EC 2.5.1.39), encoded by MetaCyc_GJAL_484_MONOMER.
- 4-hydroxybenzoate + a polyisoprenyl diphosphate <-> diphosphate(3-) + a 4-hydroxy-3-polyprenylbenzoate in the intracellular. MNXR21421_i (EC 2.5.1.39), encoded by MetaCyc_GJAL_484_MONOMER.
- H(+) + diphosphate(3-) + GTP <-> H(+) + guanosine 3'-diphosphate 5'-triphosphate + H2O in the intracellular. MNXR63945_i (EC 3.1.7.2), encoded by MetaCyc_GJAL_687_MONOMER.
- diphosphate(3-) + RNA <-> RNA + ribonucleoside triphosphate in the intracellular. MNXR14612_i (EC 2.7.7.48, 2.7.7.6), encoded by MetaCyc_GJAL_15_MONOMER or MetaCyc_GJAL_686_MONOMER or MetaCyc_GJAL_996_MONOMER or MetaCyc_GJAL_997_MONOMER or MetaCyc_GJAL_1028_MONOMER.
- RNA + ribonucleoside diphosphate <-> RNA + phosphate in the intracellular. MNXR17217_i (EC 2.7.7.56, 2.7.7.8), encoded by MetaCyc_GJAL_3505_MONOMER or MetaCyc_GJAL_10_MONOMER.
- RNA + H2O <-> a 3' phosphooligonucleotide + nucleoside 3'-phosphate in the intracellular. MNXR61660_i (EC 3.1.27.1, 3.1.27.5), encoded by MetaCyc_GJAL_971_MONOMER or MetaCyc_GJAL_796_MONOMER.
- H(+) + ATP + ribonucleoside diphosphate <-> ribonucleoside triphosphate + ADP in the intracellular. ATP:nucleoside-diphosphate phosphotransferase (EC 2.7.4.6), encoded by MetaCyc_GJAL_785_MONOMER.
- 2 diphosphate(3-) + c-di-GMP(2-) <-> 2 GTP in the intracellular. GTP:GTP guanylyltransferase (EC 2.7.7.65), encoded by MetaCyc_GJAL_5175_MONOMER or MetaCyc_GJAL_5215_MONOMER or MetaCyc_GJAL_5385_MONOMER or MetaCyc_GJAL_6199_MONOMER or MetaCyc_GJAL_3744_MONOMER or MetaCyc_GJAL_3789_MONOMER or MetaCyc_GJAL_437_MONOMER or MetaCyc_GJAL_479_MONOMER or MetaCyc_GJAL_576_MONOMER or MetaCyc_GJAL_1503_MONOMER or MetaCyc_GJAL_2078_MONOMER or MetaCyc_GJAL_2729_MONOMER or MetaCyc_GJAL_2885_MONOMER.
- 2 H(+) + diphosphate(3-) + AMP + a [tRNAIle2]-2-lysidine34 <-> a [tRNAIle2]-cytidine34 + ATP + L-lysinium(1+) in the intracellular. MNXR63196_i (EC 6.3.4.19), encoded by MetaCyc_GJAL_2666_MONOMER.
- H(+) + 2 phosphate <-> diphosphate(3-) + H2O in the intracellular. diphosphate phosphohydrolase (EC 3.6.1.1), encoded by MetaCyc_GJAL_834_MONOMER or MetaCyc_GJAL_3024_MONOMER.
- a polycistronic tRNA precursor <-> a polycistronic tRNA precursor + a tRNA precursor with a 5' extension and a long 3' trailer in the intracellular. MNXR24306_i (EC 3.1.26.12), encoded by MetaCyc_GJAL_971_MONOMER.
- (5-hydroxyindol-3-yl)acetaldehyde + L-cysteine zwitterion <-> 5-hydroxyindole thiazolidine carboxylate + H2O in the intracellular. MNXR21031_i, no gene assigned.
- thioredoxin <-> thioredoxin disulfide + 2 e(-) in the intracellular. MNXR64198_i, no gene assigned.
- thioredoxin + ribonucleoside diphosphate <-> thioredoxin disulfide + H2O + 2'-deoxyribonucleoside diphosphate in the intracellular. 2'-Deoxyribonucleoside diphosphate:oxidized-thioredoxin 2'-oxidoreductase (EC 1.17.4.1), encoded by MetaCyc_GJAL_1254_MONOMER.
- thioredoxin + a protein-L-methionine-(S)-S-oxide <-> thioredoxin disulfide + H2O + L-methionine zwitterion in the intracellular. MNXR63596_i (EC 1.8.4.11), encoded by MetaCyc_GJAL_3005_MONOMER or MetaCyc_GJAL_3474_MONOMER or MetaCyc_GJAL_5412_MONOMER or MetaCyc_GJAL_5634_MONOMER or MetaCyc_GJAL_5635_MONOMER.
- H2O + a protein with N-terminal methionine <-> L-methionine zwitterion + a peptide in the intracellular. MNXR61744_i (EC 3.4.11.18), encoded by MetaCyc_GJAL_1490_MONOMER or MetaCyc_GJAL_4570_MONOMER.
- H2O + a peptide with a leader sequence <-> a leader sequence + a peptide in the intracellular. MNXR61786_i (EC 3.4.21.89), encoded by MetaCyc_GJAL_691_MONOMER.
- oligopeptide <-> a peptide in the intracellular. MNXR61783_i (EC 3.4.21.83, 3.4.24.16, 3.4.24.70), encoded by MetaCyc_GJAL_4424_MONOMER or MetaCyc_GJAL_608_MONOMER.
- a mitochondrial preprotein including a mitochondrial targeting sequence <-> a processed mitochondrial protein + a peptide in the intracellular. MNXR61811_i (EC 3.4.24.64), encoded by MetaCyc_GJAL_542_MONOMER.
- 5-L-glutamyl amino acid + a peptide <-> a (5-L-glutamyl)-L-peptide + an L-amino acid in the intracellular. MNXR61958_i (EC 2.3.2.2), encoded by MetaCyc_GJAL_4260_MONOMER.
- dipeptide <-> 2 an L-amino acid in the intracellular. MNXR61750_i (EC 3.4.13.19), encoded by MetaCyc_GJAL_3794_MONOMER.
- H2O + tripeptide <-> an L-amino acid + dipeptide in the intracellular. MNXR61746_i (EC 3.4.11.4), encoded by MetaCyc_GJAL_5473_MONOMER or MetaCyc_GJAL_5104_MONOMER.
- H2O + a peptide <-> an L-amino acid + a peptide in the intracellular. MNXR61739_i (EC 3.4.11.1, 3.4.11.14, 3.4.11.16, 3.4.11.9, 3.4.16.5, 3.4.17.1, 3.4.17.18, 3.4.17.19), encoded by MetaCyc_GJAL_776_MONOMER or MetaCyc_GJAL_3416_MONOMER.
- protein polypeptide chain <-> a peptide in the intracellular. MNXR61742_i (EC 3.4.11.15, 3.4.11.20, 3.4.11.21, 3.4.11.3, 3.4.11.6, 3.4.18.1, 3.4.21.-, 3.4.21.1, 3.4.21.10, 3.4.21.100, 3.4.21.102, 3.4.21.103, 3.4.21.106, 3.4.21.107, 3.4.21.108, 3.4.21.109, 3.4.21.112, 3.4.21.117, 3.4.21.118, 3.4.21.12, 3.4.21.19, 3.4.21.2, 3.4.21.20, 3.4.21.25, 3.4.21.26, 3.4.21.3, 3.4.21.34, 3.4.21.35, 3.4.21.36, 3.4.21.37, 3.4.21.39, 3.4.21.4, 3.4.21.48, 3.4.21.49, 3.4.21.50, 3.4.21.53, 3.4.21.57, 3.4.21.59, 3.4.21.61, 3.4.21.62, 3.4.21.63, 3.4.21.64, 3.4.21.65, 3.4.21.66, 3.4.21.67, 3.4.21.70, 3.4.21.71, 3.4.21.76, 3.4.21.78, 3.4.21.79, 3.4.21.80, 3.4.21.81, 3.4.21.82, 3.4.21.90, 3.4.21.91, 3.4.21.92, 3.4.21.93, 3.4.21.94, 3.4.21.96, 3.4.21.97, 3.4.21.99, 3.4.22.1, 3.4.22.10, 3.4.22.15, 3.4.22.16, 3.4.22.2, 3.4.22.25, 3.4.22.27, 3.4.22.3, 3.4.22.30, 3.4.22.31, 3.4.22.32, 3.4.22.33, 3.4.22.34, 3.4.22.35, 3.4.22.37, 3.4.22.38, 3.4.22.39, 3.4.22.41, 3.4.22.42, 3.4.22.43, 3.4.22.44, 3.4.22.46, 3.4.22.47, 3.4.22.48, 3.4.22.50, 3.4.22.51, 3.4.22.52, 3.4.22.6, 3.4.22.67, 3.4.22.7, 3.4.22.8, 3.4.23.1, 3.4.23.12, 3.4.23.16, 3.4.23.18, 3.4.23.19, 3.4.23.2, 3.4.23.20, 3.4.23.21, 3.4.23.22, 3.4.23.23, 3.4.23.24, 3.4.23.25, 3.4.23.26, 3.4.23.28, 3.4.23.29, 3.4.23.3, 3.4.23.30, 3.4.23.31, 3.4.23.32, 3.4.23.34, 3.4.23.40, 3.4.23.41, 3.4.23.42, 3.4.23.44, 3.4.23.47, 3.4.23.49, 3.4.23.5, 3.4.24.1, 3.4.24.11, 3.4.24.12, 3.4.24.15, 3.4.24.17, 3.4.24.18, 3.4.24.20, 3.4.24.21, 3.4.24.22, 3.4.24.23, 3.4.24.24, 3.4.24.25, 3.4.24.26, 3.4.24.27, 3.4.24.28, 3.4.24.29, 3.4.24.30, 3.4.24.31, 3.4.24.33, 3.4.24.34, 3.4.24.35, 3.4.24.36, 3.4.24.37, 3.4.24.38, 3.4.24.39, 3.4.24.40, 3.4.24.41, 3.4.24.42, 3.4.24.43, 3.4.24.44, 3.4.24.45, 3.4.24.46, 3.4.24.47, 3.4.24.48, 3.4.24.49, 3.4.24.50, 3.4.24.51, 3.4.24.52, 3.4.24.53, 3.4.24.54, 3.4.24.6, 3.4.24.60, 3.4.24.61, 3.4.24.62, 3.4.24.63, 3.4.24.65, 3.4.24.66, 3.4.24.67, 3.4.24.69, 3.4.24.72, 3.4.24.73, 3.4.24.74, 3.4.24.78, 3.4.24.81, 3.4.24.83, 3.4.24.85, 3.4.25.1, 5.3.4.1), encoded by MetaCyc_GJAL_4424_MONOMER or MetaCyc_GJAL_1675_MONOMER or MetaCyc_GJAL_5349_MONOMER or MetaCyc_GJAL_646_MONOMER or MetaCyc_GJAL_1032_MONOMER or MetaCyc_GJAL_2046_MONOMER or MetaCyc_GJAL_883_MONOMER or MetaCyc_GJAL_2323_MONOMER or MetaCyc_GJAL_3130_MONOMER or MetaCyc_GJAL_3067_MONOMER or MetaCyc_GJAL_885_MONOMER.
- H2O + oligopeptide <-> a peptide + dipeptide in the intracellular. MNXR61756_i (EC 3.4.14.2, 3.4.14.4, 3.4.15.1, 3.4.15.4, 3.4.15.5), encoded by MetaCyc_GJAL_3229_MONOMER.
- H2O + peptidoglycan <-> N-acetylmuramate + a peptide in the intracellular. MNXR61806_i (EC 3.4.24.32, 3.5.1.28), encoded by MetaCyc_GJAL_2137_MONOMER or MetaCyc_GJAL_973_MONOMER.
- H2O + a O-sialoglycoprotein <-> a peptide in the intracellular. MNXR61809_i (EC 3.4.24.57), encoded by MetaCyc_GJAL_3015_MONOMER.
- H2O + protein polypeptide chain <-> a peptide in the intracellular. MNXR61807_i (EC 3.4.24.-, 3.4.24.55, 3.4.24.76, 3.4.24.77), encoded by MetaCyc_GJAL_4424_MONOMER.
- L-proline + a peptide <-> a L-prolyl peptide + H2O in the intracellular. MNXR61747_i (EC 3.4.11.5), encoded by MetaCyc_GJAL_727_MONOMER.
- H2O + a dietary all-trans-retinyl ester <-> oleate + all-trans-retinol in the intracellular. MNXR62631_i (EC 3.1.1.3), encoded by MetaCyc_GJAL_269_MONOMER.
- H2O + an all-trans-retinyl ester <-> oleate + all-trans-retinol in the intracellular. MNXR22237_i (EC 3.1.1.1), encoded by MetaCyc_GJAL_4754_MONOMER.
- H(+) + fatty acid anion + a primary alcohol <-> carboxylic ester + H2O in the intracellular. Carboxylic-ester hydrolase (EC 3.1.1.1), encoded by MetaCyc_GJAL_4754_MONOMER.
- a primary alcohol + phosphate <-> phosphate monoester (0) + H2O in the intracellular. phosphate-monoester phosphohydrolase (EC 3.1.3.1, 3.1.3.2), encoded by MetaCyc_GJAL_1188_MONOMER or MetaCyc_GJAL_4748_MONOMER.
- H2O + glycerol 1-phosphodiester <-> H(+) + sn-glycerol 3-phosphate(2-) + a primary alcohol in the intracellular. Glycerophosphodiester glycerophosphohydrolase (EC 3.1.4.46), encoded by MetaCyc_GJAL_1142_MONOMER or MetaCyc_GJAL_2895_MONOMER.
- sn-glycerol 1-phosphate(2-) + a diacylglycerol prolipoprotein <-> a prolipoprotein + sn-glycerol 3-phosphate(2-) in the intracellular. MNXR63856_i, encoded by MetaCyc_GJAL_2286_MONOMER.
- hexadecanedioyl-CoA: C37H60N7O19P3S + sn-glycerol 3-phosphate(2-) <-> CoA + 1-C16:0-DCA-2-LPA: C19H35O9P in the intracellular. RXN-13805, encoded by MetaCyc_GJAL_838_MONOMER or MetaCyc_GJAL_948_MONOMER.
- Ubiquinone-8 + sn-glycerol 3-phosphate(2-) <-> ubiquinol-8 + glycerone phosphate in the intracellular. MNXR55516_i (EC 1.1.5.3, 1.1.99.5), encoded by MetaCyc_GJAL_2189_MONOMER or MetaCyc_GJAL_2741_MONOMER or MetaCyc_GJAL_2953_MONOMER.
- glycerone phosphate + an electron-transfer-related quinol <-> an electron-transfer-related quinone + sn-glycerol 3-phosphate(2-) in the intracellular. MNXR49865_i (EC 1.1.5.3), encoded by MetaCyc_GJAL_2189_MONOMER or MetaCyc_GJAL_2741_MONOMER or MetaCyc_GJAL_2953_MONOMER.
- a DNA containing 6-O-methylguanine + peptidyl-cysteine <-> DNA (without 6-O-methylguanine) + a protein-S-methyl-L-cysteine in the intracellular. MNXR61487_i (EC 2.1.1.63), encoded by MetaCyc_GJAL_709_MONOMER or MetaCyc_GJAL_739_MONOMER.
- keto-D-fructuronate <-> D-glucuronate in the intracellular. MNXR61965_i (EC 5.3.1.12), encoded by MetaCyc_GJAL_4811_MONOMER.
- H(+) + AMP + Thiamine diphosphate <-> ATP + thiamine(1+) in the intracellular. MNXR57101_i (EC 2.7.6.2), no gene assigned.
- H2O + thiamine(1+) monophosphate(2-) <-> thiamine(1+) + phosphate in the intracellular. MNXR5047_i (EC 3.1.3.2), encoded by MetaCyc_GJAL_1188_MONOMER.
- a peptidoglycan dimer (meso-diaminopimelate containing) + 2 H2O <-> a peptidoglycan with D,D cross-links (meso-diaminopimelate containing) + 2 D-alanine zwitterion + Undecaprenyl diphosphate in the intracellular. MNXR62348_i (EC 3.4.16.4), encoded by MetaCyc_GJAL_513_MONOMER or MetaCyc_GJAL_1059_MONOMER or MetaCyc_GJAL_1314_MONOMER or MetaCyc_GJAL_2613_MONOMER.
- undecaprenyldiphosphonato-N-acetyl-(N-acetylglucosaminyl)muramoyl-L-alanyl-gamma-D-glutamyl-L-lysyl-D-alanyl-D-alanine + peptidoglycan <-> peptidoglycan + Undecaprenyl diphosphate in the intracellular. MNXR61525_i (EC 2.4.1.129), encoded by MetaCyc_GJAL_635_MONOMER or MetaCyc_GJAL_974_MONOMER or MetaCyc_GJAL_2120_MONOMER or MetaCyc_GJAL_3445_MONOMER or MetaCyc_GJAL_5429_MONOMER.